One subsystem of AGORA2 Helicobacter pylori F30, a genome-scale metabolic model of Helicobacter pylori F30, version 2.01: 9 reactions and 12 genes.
Reactions are grouped by the subsystem they have in other AGORA2 strains.

1. Mannose-1-Phosphate Guanylyltransferase (GDP), EC 2.7.7.22
   GDP + H+ + D-Mannose 1-phosphate -> GDP-alpha-D-mannose(2-) + phosphate  (cytoplasm)
   Genes: HPF30_RS06485 or HPF30_RS06485

2. GDP-D-Mannose Dehydratase, EC 4.2.1.47
   GDP-alpha-D-mannose(2-) -> GDP-4-dehydro-6-deoxy-alpha-D-mannose(2-) + H2O  (cytoplasm)
   Genes: WP_014535277.1 or HPF30_RS06480

3. GDP-L-Fucose Synthase, EC 1.1.1.271
   GDP-4-dehydro-6-deoxy-alpha-D-mannose(2-) + H+ + NADPH -> GDP-L-fucose(2-) + NADP+  (cytoplasm)
   Genes: HPF30_RS06475

4. Phosphomannomutase, EC 5.4.2.8
   D-Mannose 1-phosphate <-> D-Mannose 6-phosphate  (cytoplasm)
   Genes: HPF30_RS00630

5. Mannose-6-Phosphate Isomerase, EC 5.3.1.8
   D-Mannose 6-phosphate <-> D-Fructose 6-phosphate  (cytoplasm)
   Genes: HPF30_RS06485

6. salicylaldehyde:NAD+ oxidoreductase
   H2O + NAD+ + Salicylaldehyde <-> 2 H+ + NADH + Salicylic acid, o-Hydroxybenzoic acid  (cytoplasm)
   Genes: WP_000860935.1 or HPF30_RS01090

7. xylose isomerase, EC 5.3.1.5
   D-glucose <-> D-Fructose  (cytoplasm)
   Genes: HPF30_RS01205 or WP_000957595.1

8. Ketohexokinase, EC 2.7.1.3
   ATP + D-Fructose -> ADP + D-Fructose 1-phosphate + H+  (cytoplasm)
   Genes: WP_041200861.1 or WP_014534609.1

9. D-Fructose 1-Phosphate D-Glyceraldehyde-3-Phosphate-Lyase, EC 4.1.2.13
   D-Fructose 1-phosphate <-> Dihydroxyacetone phosphate + D-Glyceraldehyde  (cytoplasm)
   Genes: HPF30_RS05805

Genes: HPF30_RS05805, HPF30_RS06475, WP_014535277.1, HPF30_RS06480, WP_041200861.1, WP_014534609.1, HPF30_RS06485, HPF30_RS00630, WP_000860935.1, HPF30_RS01090, HPF30_RS01205, WP_000957595.1

Subsystem: Fructose and mannose metabolism